# Cardiolipin Biosynthesis CL(15:0/i-15:0/16:0/22:0) (SMP0663374)

Organism: Rattus norvegicus
Category: Metabolite Pathway / Metabolic
Propagated by homology from SMP0222861

## Summary
Cardiolipin (CL) is an important component of the inner mitochondrial membrane where it constitutes about 20% of the total lipid composition. It is essential for the optimal function of numerous enzymes that are involved in mitochondrial energy metabolism (Wikipedia). Cardiolipin biosynthesis occurs mainly in the mitochondria, but there also exists an alternative synthesis route for CDP-diacylglycerol that takes place in the endoplasmic reticulum. This second route may supplement this pathway. All membrane-localized enzymes are coloured dark green in the image. First, dihydroxyacetone phosphate (or glycerone phosphate) from glycolysis is used by the cytosolic enzyme glycerol-3-phosphate dehydrogenase [NAD(+)] to synthesize sn-glycerol 3-phosphate. Second, the mitochondrial outer membrane enzyme glycerol-3-phosphate acyltransferase esterifies an acyl-group to the sn-1 position of sn-glycerol 3-phosphate to form 1-acyl-sn-glycerol 3-phosphate (lysophosphatidic acid or LPA). Third, the enzyme 1-acyl-sn-glycerol-3-phosphate acyltransferase converts LPA into phosphatidic acid (PA or 1,2-diacyl-sn-glycerol 3-phosphate) by esterifying an acyl-group to the sn-2 position of the glycerol backbone. PA is then transferred to the inner mitochondrial membrane to continue cardiolipin synthesis. Fourth, magnesium-dependent phosphatidate cytidylyltransferase catalyzes the conversion of PA into CDP-diacylglycerol. Fifth, CDP-diacylglycerol--glycerol-3-phosphate 3-phosphatidyltransferase synthesizes phosphatidylglycerophosphate (PGP). Sixth, phosphatidylglycerophosphatase and protein-tyrosine phosphatase dephosphorylates PGP to form phosphatidylglycerol (PG). Last, cardiolipin synthase catalyzes the synthesis of cardiolipin by transferring a phosphatidyl group from a second CDP-diacylglycerol to PG. It requires a divalent metal cation cofactor.

## References
PMID 15057822, PMID 22673903, PMID 15489334, PMID 15632090